# De Novo Triacylglycerol Biosynthesis TG(10:0/13:0/i-24:0) (SMP0101290, PW102330)

Organism: Mus musculus
Category: Metabolic

## Description
A triglyceride (TG, triacylglycerol, TAG, or triacylglyceride) is an ester derived from glycerol and three fatty acids. Triglycerides are the main constituents of body fat in humans and other animals, as well as vegetable fat. They are also present in the blood to enable the bidirectional transference of adipose fat and blood glucose from the liver, and are a major component of human skin oils (Wikipedia). De novo biosynthesis of triglycerides is also known as the phosphatidic acid pathway, and it is mainly associated with the liver and adipose tissue. All membrane-localized enzymes are coloured dark green in the image. First, dihydroxyacetone phosphate (or glycerone phosphate) from glycolysis is used by the cytosolic enzyme glycerol-3-phosphate dehydrogenase [NAD(+)] to synthesize sn-glycerol 3-phosphate. Second, the mitochondrial outer membrane enzyme glycerol-3-phosphate acyltransferase esterifies an acyl-group to the sn-1 position of sn-glycerol 3-phosphate to form 1-acyl-sn-glycerol 3-phosphate (lysophosphatidic acid or LPA). The next three steps are localized to the endoplasmic reticulum membrane. The enzyme 1-acyl-sn-glycerol-3-phosphate acyltransferase converts LPA into phosphatidic acid (1,2-diacyl-sn-glycerol 3-phosphate) by esterifying an acyl-group to the sn-2 position of the glycerol backbone. Next, magnesium-dependent phosphatidate phosphatase catalyzes the conversion of phosphatidic acid into diacylglycerol. Last, the enzyme diacylglycerol O-acyltransferase synthesizes triacylglycerol from diacylglycerol and a fatty acyl-CoA.

## Reactions and transport
1. NADH + Dihydroxyacetone phosphate + Hydrogen Ion => NAD + Glycerol 3-phosphate; catalysed by Glycerol-3-phosphate dehydrogenase [NAD(+)], cytoplasmic (Gpd1)
2. Decanoyl-CoA + Glycerol 3-phosphate => Coenzyme A + LPA(10:0/0:0); catalysed by Glycerol-3-phosphate acyltransferase 1, mitochondrial (Gpam)
3. Transport: LPA(10:0/0:0) [Mitochondrial Outer Membrane] => LPA(10:0/0:0) [Endoplasmic Reticulum Membrane]
4. Tridecanoyl-CoA + LPA(10:0/0:0) => Coenzyme A + PA(10:0/13:0); catalysed by 1-acyl-sn-glycerol-3-phosphate acyltransferase beta (Agpat2)
5. Water + PA(10:0/13:0) => DG(10:0/13:0/0:0) + Phosphate; catalysed by Phosphatidate phosphatase LPIN1 (Lpin1)
6. Isotetracosanoyl-CoA + DG(10:0/13:0/0:0) => Coenzyme A + TG(10:0/13:0/i-24:0); catalysed by Diacylglycerol O-acyltransferase 1 (Dgat1)

## Linked pathways
Glycolysis via Dihydroxyacetone phosphate

## Proteins
Diacylglycerol O-acyltransferase 1 (Dgat1, Q9Z2A7); Glycerol-3-phosphate acyltransferase 1, mitochondrial (Gpam, Q61586); Phosphatidate phosphatase LPIN1 (Lpin1, Q91ZP3); 1-acyl-sn-glycerol-3-phosphate acyltransferase beta (Agpat2, Q8K3K7); Glycerol-3-phosphate dehydrogenase [NAD(+)], cytoplasmic (Gpd1, P13707)

## Metabolites
Coenzyme A; DG(10:0/13:0/0:0); Decanoyl-CoA; Dihydroxyacetone phosphate; Glycerol 3-phosphate; Hydrogen Ion; Isotetracosanoyl-CoA; LPA(10:0/0:0); NAD; NADH; PA(10:0/13:0); Phosphate; TG(10:0/13:0/i-24:0); Tridecanoyl-CoA; Water